Pyrimidine metabolism in Clostridium cellulovorans 743B
Subsystem of KBase model GCF_000145275.1, a genome-scale metabolic model of Clostridium cellulovorans 743B. It holds 57 reactions and 43 genes.
The model file names no subsystems; reactions are grouped by the subsystem or pathway that their identifiers have in BiGG, VMH, KEGG or MetaCyc, so a group may be only a fragment of its pathway.

- ATP + CMP + H+ ⇌ ADP + CDP in the cytosol. ATP:CMP phosphotransferase (EC 2.7.4.14, 2.7.4.25), encoded by CLOCEL_RS10735.
- ATP + CDP ⇌ ADP + CTP in the cytosol. ATP:CDP phosphotransferase (EC 2.7.4.6), encoded by CLOCEL_RS08135.
- CTP + trdrd → H2O + dCTP + trdox in the cytosol. 2'-Deoxyuridine 5'-triphosphate:oxydized-thioredoxin 2'-oxidoreductase (EC 1.17.4.2), encoded by CLOCEL_RS01835.
- ATP + dCDP ⇌ ADP + dCTP in the cytosol. ATP:dCDP phosphotransferase (EC 2.7.4.6), encoded by CLOCEL_RS08135.
- dCTP + Cytidine ⇌ CMP + H+ + dCDP in the cytosol. dCTP:cytidine 5'-phosphotransferase (EC 2.7.1.48), encoded by CLOCEL_RS09230.
- ATP + H+ + dCMP ⇌ ADP + dCDP in the cytosol. ATP:dCMP phosphotransferase (EC 2.7.4.14, 2.7.4.25), encoded by CLOCEL_RS10735.
- Uridine + dCTP ⇌ H+ + UMP + dCDP in the cytosol. dCTP:uridine 5'-phosphotransferase (EC 2.7.1.48), encoded by CLOCEL_RS09230.
- dATP + Uridine ⇌ H+ + UMP + dADP in the cytosol. dATP:uridine 5'-phosphotransferase (EC 2.7.1.48), encoded by CLOCEL_RS09230.
- Uridine + TTP ⇌ H+ + UMP + dTDP in the cytosol. dTTP:uridine 5'-phosphotransferase (EC 2.7.1.48), encoded by CLOCEL_RS09230.
- H2O + UMP → Phosphate + Uridine in the cytosol. Uridine 5'-monophosphate phosphohydrolase (EC 3.1.3.5), encoded by CLOCEL_RS00915 and CLOCEL_RS08230.
- UTP + Uridine ⇌ UDP + H+ + UMP in the cytosol. UTP:uridine 5'-phosphotransferase (EC 2.7.1.48), encoded by CLOCEL_RS09230.
- dGTP + Uridine ⇌ H+ + UMP + dGDP in the cytosol. dGTP:uridine 5'-phosphotransferase (EC 2.7.1.48), encoded by CLOCEL_RS09230.
- GTP + Uridine ⇌ GDP + H+ + UMP in the cytosol. GTP:uridine 5'-phosphotransferase (EC 2.7.1.48), encoded by CLOCEL_RS09230 or CLOCEL_RS03530.
- ATP + Uridine ⇌ ADP + H+ + UMP in the cytosol. ATP:uridine 5'-phosphotransferase (EC 2.7.1.48), encoded by CLOCEL_RS09230 or CLOCEL_RS03530.
- Uridine + dUTP ⇌ H+ + UMP + dUDP in the cytosol. dUTP:uridine 5'-phosphotransferase (EC 2.7.1.48), encoded by CLOCEL_RS09230.
- ITP + Uridine ⇌ H+ + IDP + UMP in the cytosol. ITP:uridine 5'-phosphotransferase (EC 2.7.1.48), encoded by CLOCEL_RS09230 or CLOCEL_RS03530.
- ITP + Cytidine ⇌ CMP + H+ + IDP in the cytosol. ITP:cytidine 5'-phosphotransferase (EC 2.7.1.48), encoded by CLOCEL_RS10735.
- ATP + H+ + UMP → ADP + UDP in the cytosol. ATP:UMP phosphotransferase (EC 2.7.4.14, 2.7.4.22, 2.7.4.4), no gene assigned.
- dUTP + Cytidine ⇌ CMP + H+ + dUDP in the cytosol. dUTP:cytidine 5'-phosphotransferase (EC 2.7.1.48), encoded by CLOCEL_RS09230.
- ATP + dUDP ⇌ ADP + dUTP in the cytosol. ATP:dUDP phosphotransferase (EC 2.7.4.6), encoded by CLOCEL_RS08135.
- H2O + dUTP → PPi + 2 H+ + dUMP in the cytosol. dUTP nucleotidohydrolase (EC 3.6.1.19, 3.6.1.23), encoded by CLOCEL_RS18360.
- ATP + Deoxyuridine ⇌ ADP + H+ + dUMP in the cytosol. ATP:deoxyuridine 5'-phosphotransferase (EC 2.7.1.21), encoded by CLOCEL_RS15380.
- H2O + dUMP → Phosphate + Deoxyuridine in the cytosol. 2'-Deoxyuridine 5'-monophosphate phosphohydrolase (EC 3.1.3.5), encoded by (CLOCEL_RS00915 and CLOCEL_RS08230) or CLOCEL_RS17195.
- Phosphate + Deoxyuridine ⇌ Uracil + deoxyribose-1-phosphate in the cytosol. deoxyuridine:orthophosphate 2-deoxy-D-ribosyltransferase (EC 2.4.2.1, 2.4.2.23, 2.4.2.3), encoded by (CLOCEL_RS04565 and CLOCEL_RS10245) or CLOCEL_RS10250.
- Uracil + ribose-5-phosphate → H2O + Pseudouridine 5'-phosphate in the cytosol. uracil hydro-lyase (adding D-ribose 5-phosphate;pseudouridine-5'-phosphate-forming) (EC 3.2.-.-, 4.2.1.70), encoded by (CLOCEL_RS08990 and CLOCEL_RS06475 and CLOCEL_RS18435 and CLOCEL_RS03455) or (CLOCEL_RS10750 and CLOCEL_RS08865 and CLOCEL_RS06830 and CLOCEL_RS08190).
- Uracil + PRPP → PPi + H+ + UMP in the cytosol. UMP:diphosphate phospho-alpha-D-ribosyltransferase (EC 2.4.2.9), encoded by CLOCEL_RS15335 and CLOCEL_RS08870.
- Phosphate + Uridine ⇌ Uracil + Ribose 1-phosphate in the cytosol. Uridine:phosphate alpha-D-ribosyltransferase (EC 2.4.2.2, 2.4.2.3), encoded by CLOCEL_RS10250 or (CLOCEL_RS08265 and CLOCEL_RS21535).
- Phosphate + Cytidine ⇌ Cytosine + Ribose 1-phosphate in the cytosol. Cytidine:orthophosphate alpha-D-ribosyltransferase (EC 2.4.2.2), encoded by CLOCEL_RS10250.
- 5-10-Methylenetetrahydrofolate + dUMP → dTMP + Dihydrofolate in the cytosol. 5,10-Methylenetetrahydrofolate:dUMP C-methyltransferase (EC 2.1.1.45), encoded by CLOCEL_RS19460.
- H2O + dTMP → Phosphate + Thymidine in the cytosol. Thymidylate 5'-phosphohydrolase (EC 3.1.3.35, 3.1.3.5), encoded by CLOCEL_RS00915 and CLOCEL_RS08230.
- ATP + Thymidine ⇌ ADP + H+ + dTMP in the cytosol. ATP:thymidine 5'-phosphotransferase (EC 2.7.1.21), encoded by CLOCEL_RS15380.
- ATP + H+ + dTMP ⇌ ADP + dTDP in the cytosol. ATP:dTMP phosphotransferase (EC 2.7.4.12, 2.7.4.13, 2.7.4.9), encoded by CLOCEL_RS00660.
- TTP + Cytidine ⇌ CMP + H+ + dTDP in the cytosol. dTTP:cytidine 5'-phosphotransferase (EC 2.7.1.48), encoded by CLOCEL_RS09230.
- ATP + dTDP ⇌ ADP + TTP in the cytosol. ATP:dTDP phosphotransferase (EC 2.7.4.6), encoded by CLOCEL_RS08135.
- dGTP + Cytidine ⇌ CMP + H+ + dGDP in the cytosol. dGTP:cytidine 5'-phosphotransferase (EC 2.7.1.48), encoded by CLOCEL_RS09230.
- dATP + Cytidine ⇌ CMP + H+ + dADP in the cytosol. dATP:cytidine 5'-phosphotransferase (EC 2.7.1.48), encoded by CLOCEL_RS09230.
- NADPH + H+ + trdox ⇌ NADP + trdrd in the cytosol. NADPH:oxidized-thioredoxin oxidoreductase (EC 1.6.4.5, 1.8.1.9), encoded by CLOCEL_RS18345 and CLOCEL_RS08455 and CLOCEL_RS21030.
- UTP + trdrd → H2O + dUTP + trdox in the cytosol. 2'-Deoxyuridine 5'-triphosphate:oxydized-thioredoxin 2'-oxidoreductase (EC 1.17.4.2), encoded by CLOCEL_RS01835.
- ATP + NH3 + UTP ⇌ ADP + Phosphate + CTP + 2 H+ in the cytosol. UTP:ammonia ligase(ADP-forming) (EC 6.3.4.2), encoded by CLOCEL_RS15440.
- H2O + dCMP → Phosphate + Deoxycytidine in the cytosol. 2'-Deoxycytidine 5'-monophosphate phosphohydrolase (EC 3.1.3.-, 3.1.3.5), encoded by CLOCEL_RS00915 and CLOCEL_RS08230.
- H2O + H+ + Deoxycytidine → NH3 + Deoxyuridine in the cytosol. Deoxycytidine aminohydrolase (EC 3.5.4.14, 3.5.4.5), encoded by CLOCEL_RS07325.
- H2O + H+ + dCMP → NH3 + dUMP in the cytosol. dCMP aminohydrolase (EC 3.5.4.12), encoded by CLOCEL_RS13870.
- PRPP + Orotate → PPi + H+ + Orotidylic acid in the cytosol. Orotidine-5'-phosphate:diphosphate phospho-alpha-D-ribosyl-transferase (EC 2.4.2.10), encoded by CLOCEL_RS07840.
- H+ + Orotidylic acid → CO2 + UMP in the cytosol. orotidine-5'-phosphate carboxy-lyase (UMP-forming) (EC 4.1.1.23), encoded by CLOCEL_RS07825.
- H2O + S-Dihydroorotate ⇌ H+ + N-Carbamoyl-L-aspartate in the cytosol. (S)-Dihydroorotate amidohydrolase (EC 3.5.2.3), encoded by CLOCEL_RS07820.
- H2O + 2',3'-Cyclic CMP → H+ + 3'-CMP in the cytosol. 2',3'-Cyclic CMP 3'-nucleotidohydrolase (EC 3.1.4.16), encoded by CLOCEL_RS12290.
- H2O + CMP → Phosphate + Cytidine in the cytosol. Cytidine-5'-monophosphate phosphohydrolase (EC 3.1.3.5, 3.1.3.91), encoded by CLOCEL_RS00915 and CLOCEL_RS08230.
- GTP + Cytidine ⇌ GDP + CMP + H+ in the cytosol. GTP:cytidine 5'-phosphotransferase (EC 2.7.1.-, 2.7.1.48), encoded by CLOCEL_RS09230 or CLOCEL_RS03530.
- ATP + Cytidine ⇌ ADP + CMP + H+ in the cytosol. ATP:cytidine 5'-phosphotransferase (EC 2.7.1.-, 2.7.1.213, 2.7.1.48), encoded by CLOCEL_RS09230 or CLOCEL_RS03530.
- UTP + Cytidine ⇌ UDP + CMP + H+ in the cytosol. UTP:cytidine 5'-phosphotransferase (EC 2.7.1.48), encoded by CLOCEL_RS09230 or CLOCEL_RS03530.
- H2O + H+ + Cytidine → NH3 + Uridine in the cytosol. Cytidine aminohydrolase (EC 3.5.4.5), encoded by CLOCEL_RS07325.
- H2O + 2',3'-Cyclic UMP → H+ + 3'-UMP in the cytosol. 2',3'-Cyclic UMP 3'-nucleotidohydrolase (EC 3.1.4.16), encoded by CLOCEL_RS12290.
- H2O + UppppU → UTP + H+ + UMP in the cytosol. P1,P4-bis(5'-uridyl)-tetraphosphate uridylohydrolase (EC 3.6.1.17), encoded by CLOCEL_RS07290.
- H2O + ATP + L-Glutamine + UTP → ADP + Phosphate + L-Glutamate + CTP + 2 H+ in the cytosol. UTP:L-glutamine amido-ligase (ADP-forming) (EC 6.3.4.2), encoded by CLOCEL_RS15440.
- ATP + UDP ⇌ ADP + UTP in the cytosol. ATP:UDP phosphotransferase (EC 2.7.4.6), encoded by CLOCEL_RS08135.
- H2O + 2 ATP + L-Glutamine + H2CO3 → 2 ADP + Phosphate + L-Glutamate + 2 H+ + Carbamoylphosphate in the cytosol. hydrogen-carbonate:L-glutamine amido-ligase (ADP-forming, carbamate-phosphorylating) (EC 6.3.5.5), encoded by CLOCEL_RS20225 and CLOCEL_RS07865 and CLOCEL_RS07860 and CLOCEL_RS20230.
- L-Aspartate + Carbamoylphosphate → Phosphate + H+ + N-Carbamoyl-L-aspartate in the cytosol. Carbamoyl-phosphate:L-aspartate carbamoyltransferase (EC 2.1.3.2), encoded by CLOCEL_RS07815.

Genes: CLOCEL_RS10735, CLOCEL_RS08135, CLOCEL_RS09230, CLOCEL_RS00915, CLOCEL_RS08230, CLOCEL_RS01835, CLOCEL_RS07825, CLOCEL_RS13870, CLOCEL_RS07840, CLOCEL_RS07820, CLOCEL_RS03530, CLOCEL_RS12290, CLOCEL_RS15380, CLOCEL_RS08990, CLOCEL_RS06475, CLOCEL_RS18435, CLOCEL_RS03455, CLOCEL_RS10750, CLOCEL_RS08865, CLOCEL_RS06830, CLOCEL_RS08190, CLOCEL_RS15335, CLOCEL_RS08870, CLOCEL_RS15440, CLOCEL_RS07815, CLOCEL_RS07290, CLOCEL_RS20225, CLOCEL_RS07865, CLOCEL_RS07860, CLOCEL_RS20230, CLOCEL_RS10250, CLOCEL_RS08265, CLOCEL_RS21535, CLOCEL_RS07325, CLOCEL_RS17195, CLOCEL_RS04565, CLOCEL_RS10245, CLOCEL_RS18360, CLOCEL_RS00660, CLOCEL_RS18345, CLOCEL_RS08455, CLOCEL_RS21030, CLOCEL_RS19460